SRR9219898.asm1 (Gibbons-Lab/2021_microbiome_course_data): Alternate Carbon and Nitrogen source, D Amino acids Metabolism
Organism: an organism or community that the file does not name
9 reactions and 2 genes.
The model file names no subsystems; reactions are grouped by the subsystem or pathway that their identifiers have in BiGG, VMH, KEGG or MetaCyc, so a group may be only a fragment of its pathway.

1. D Amino acid dehydrogenase  val D
   Flavin adenine dinucleotide oxidized + H2O + D Valine + 2 H+ → 3-Methyl-2-oxobutanoate + Flavin adenine dinucleotide reduced + Ammonium  (cytosol)
   Genes: k141_59_43

2. D Amino acid dehydrogenase  arg D
   D-Arginine + Flavin adenine dinucleotide oxidized + H2O → 2-Oxoarginine + Flavin adenine dinucleotide reduced + Ammonium  (cytosol)
   Genes: k141_59_43

3. D Amino acid dehydrogenase  orn D
   Flavin adenine dinucleotide oxidized + H2O + D-Ornithine → 5-Amino-2-oxopentanoate + Flavin adenine dinucleotide reduced + Ammonium  (cytosol)
   Genes: k141_59_43

4. D Amino acid dehydrogenase  pro D
   Flavin adenine dinucleotide oxidized + D-Proline → 1-Pyrroline-2-carboxylate + Flavin adenine dinucleotide reduced  (cytosol)
   Genes: k141_59_43

5. Delta1 piperideine 2 carboxylate reductase
   1-Pyrroline-2-carboxylate + 2 H+ + Nicotinamide adenine dinucleotide phosphate - reduced → Nicotinamide adenine dinucleotide phosphate + L-Proline  (cytosol)

6. D Amino acid dehydrogenase  ser D
   Flavin adenine dinucleotide oxidized + H2O + D-Serine → Flavin adenine dinucleotide reduced + Hydroxypyruvate + Ammonium  (cytosol)
   Genes: k141_59_43

7. Cysteine racemase
   L-Cysteine ⇌ D-Cysteine  (cytosol)
   Genes: k141_14_47

8. Methionine racemase
   L-Methionine ⇌ D-Methionine  (cytosol)
   Genes: k141_14_47

9. D Amino acid dehydrogenase  D met
   Flavin adenine dinucleotide oxidized + H2O + D-Methionine → 2-keto-4-methylthiobutyrate + Flavin adenine dinucleotide reduced + Ammonium  (cytosol)
   Genes: k141_59_43